Pathway: Fatty acid metabolism - Pseudescherichia vulneris
KEGG pathway pvj01212
Organism: Pseudescherichia vulneris (Prokaryotes > Bacteria > Enterobacteria > Pseudescherichia)
Genes are placed on KEGG's reference pathway by orthology. The organism may not use every step.
Only part of this genome's gene assignments is listed here.
Class: Pathway map

## Fatty acid biosynthesis, elongation (module M00083, complete in this genome)
1) Acetyl-[acyl-carrier protein] + Malonyl-[acyl-carrier protein] => Acetoacetyl-[acp]. Acetyl-[acyl-carrier protein] + Malonyl-[acyl-carrier protein] <=> Acetoacetyl-[acp] + CO2 + Acyl-carrier protein (R04355, EC 2.3.1.179, 2.3.1.41). Catalysed by 3-oxoacyl-[acyl-carrier-protein] synthase I: fabB (LMA04_18815); 3-oxoacyl-[acyl-carrier-protein] synthase II: fabF (LMA04_04220).
2) Acetoacetyl-[acp] => (3R)-3-Hydroxybutanoyl-[acyl-carrier protein]. (3R)-3-Hydroxybutanoyl-[acyl-carrier protein] + NADP+ <=> Acetoacetyl-[acp] + NADPH + H+ (R04533, EC 1.1.1.100). Catalysed by 3-oxoacyl-[acyl-carrier protein] reductase: fabG (LMA04_04230).
3) (3R)-3-Hydroxybutanoyl-[acyl-carrier protein] => But-2-enoyl-[acyl-carrier protein]. (3R)-3-Hydroxybutanoyl-[acyl-carrier protein] <=> But-2-enoyl-[acyl-carrier protein] + H2O (R04428, EC 4.2.1.59). Catalysed by 3-hydroxyacyl-[acyl-carrier protein] dehydratase / trans-2-decenoyl-[acyl-carrier protein] isomerase: fabA (LMA04_04930); 3-hydroxyacyl-[acyl-carrier-protein] dehydratase: fabZ (LMA04_08195).
4) But-2-enoyl-[acyl-carrier protein] => Butyryl-[acp]. Butyryl-[acp] + NAD+ <=> But-2-enoyl-[acyl-carrier protein] + NADH + H+ (R04429, EC 1.3.1.9). Catalysed by enoyl-[acyl-carrier protein] reductase I: fabI (LMA04_01350). Alternatively: Butyryl-[acp] + NADP+ <=> But-2-enoyl-[acyl-carrier protein] + NADPH + H+ (R04430, EC 1.3.1.10). Catalysed by enoyl-[acyl-carrier protein] reductase I: fabI.
5) Butyryl-[acp] + Malonyl-[acyl-carrier protein] => 3-Oxohexanoyl-[acp]. Butyryl-[acp] + Malonyl-[acyl-carrier protein] <=> 3-Oxohexanoyl-[acp] + CO2 + Acyl-carrier protein (R04952, EC 2.3.1.179, 2.3.1.41). Catalysed by 3-oxoacyl-[acyl-carrier-protein] synthase I: fabB; 3-oxoacyl-[acyl-carrier-protein] synthase II: fabF.
6) 3-Oxohexanoyl-[acp] => (3R)-3-Hydroxyhexanoyl-[acyl-carrier protein]. (3R)-3-Hydroxyhexanoyl-[acyl-carrier protein] + NADP+ <=> 3-Oxohexanoyl-[acp] + NADPH + H+ (R04953, EC 1.1.1.100). Catalysed by 3-oxoacyl-[acyl-carrier protein] reductase: fabG.
7) (3R)-3-Hydroxyhexanoyl-[acyl-carrier protein] => trans-Hex-2-enoyl-[acp]. (3R)-3-Hydroxyhexanoyl-[acyl-carrier protein] <=> trans-Hex-2-enoyl-[acp] + H2O (R04954, EC 4.2.1.59). Catalysed by 3-hydroxyacyl-[acyl-carrier protein] dehydratase / trans-2-decenoyl-[acyl-carrier protein] isomerase: fabA; 3-hydroxyacyl-[acyl-carrier-protein] dehydratase: fabZ.
8) trans-Hex-2-enoyl-[acp] => Hexanoyl-[acp]. Hexanoyl-[acp] + NAD+ <=> trans-Hex-2-enoyl-[acp] + NADH + H+ (R04955, EC 1.3.1.9). Catalysed by enoyl-[acyl-carrier protein] reductase I: fabI. Alternatively: Hexanoyl-[acp] + NADP+ <=> trans-Hex-2-enoyl-[acp] + NADPH + H+ (R04956, EC 1.3.1.10). Catalysed by enoyl-[acyl-carrier protein] reductase I: fabI.
9) Hexanoyl-[acp] + Malonyl-[acyl-carrier protein] => 3-Oxooctanoyl-[acp]. Hexanoyl-[acp] + Malonyl-[acyl-carrier protein] <=> 3-Oxooctanoyl-[acp] + CO2 + Acyl-carrier protein (R04957, EC 2.3.1.179, 2.3.1.41). Catalysed by 3-oxoacyl-[acyl-carrier-protein] synthase I: fabB; 3-oxoacyl-[acyl-carrier-protein] synthase II: fabF.
10) 3-Oxooctanoyl-[acp] => (3R)-3-Hydroxyoctanoyl-[acyl-carrier protein]. (3R)-3-Hydroxyoctanoyl-[acyl-carrier protein] + NADP+ <=> 3-Oxooctanoyl-[acp] + NADPH + H+ (R04536, EC 1.1.1.100). Catalysed by 3-oxoacyl-[acyl-carrier protein] reductase: fabG.
11) (3R)-3-Hydroxyoctanoyl-[acyl-carrier protein] => trans-Oct-2-enoyl-[acp]. (3R)-3-Hydroxyoctanoyl-[acyl-carrier protein] <=> trans-Oct-2-enoyl-[acp] + H2O (R04537, EC 4.2.1.59). Catalysed by 3-hydroxyacyl-[acyl-carrier protein] dehydratase / trans-2-decenoyl-[acyl-carrier protein] isomerase: fabA; 3-hydroxyacyl-[acyl-carrier-protein] dehydratase: fabZ.
12) trans-Oct-2-enoyl-[acp] => Octanoyl-[acp]. Octanoyl-[acp] + NAD+ <=> trans-Oct-2-enoyl-[acp] + NADH + H+ (R04958, EC 1.3.1.9). Catalysed by enoyl-[acyl-carrier protein] reductase I: fabI. Alternatively: Octanoyl-[acp] + NADP+ <=> trans-Oct-2-enoyl-[acp] + NADPH + H+ (R04959, EC 1.3.1.10). Catalysed by enoyl-[acyl-carrier protein] reductase I: fabI.
13) Octanoyl-[acp] + Malonyl-[acyl-carrier protein] => 3-Oxodecanoyl-[acp]. Octanoyl-[acp] + Malonyl-[acyl-carrier protein] <=> 3-Oxodecanoyl-[acp] + CO2 + Acyl-carrier protein (R04960, EC 2.3.1.179, 2.3.1.41). Catalysed by 3-oxoacyl-[acyl-carrier-protein] synthase I: fabB; 3-oxoacyl-[acyl-carrier-protein] synthase II: fabF.
14) 3-Oxodecanoyl-[acp] => (3R)-3-Hydroxydecanoyl-[acyl-carrier protein]. (3R)-3-Hydroxydecanoyl-[acyl-carrier protein] + NADP+ <=> 3-Oxodecanoyl-[acp] + NADPH (R04534, EC 1.1.1.100). Catalysed by 3-oxoacyl-[acyl-carrier protein] reductase: fabG.
15) (3R)-3-Hydroxydecanoyl-[acyl-carrier protein] => trans-Dec-2-enoyl-[acp]. (3R)-3-Hydroxydecanoyl-[acyl-carrier protein] <=> trans-Dec-2-enoyl-[acp] + H2O (R04535, EC 4.2.1.59). Catalysed by 3-hydroxyacyl-[acyl-carrier protein] dehydratase / trans-2-decenoyl-[acyl-carrier protein] isomerase: fabA; 3-hydroxyacyl-[acyl-carrier-protein] dehydratase: fabZ.
16) trans-Dec-2-enoyl-[acp] => Decanoyl-[acp]. Decanoyl-[acp] + NAD+ <=> trans-Dec-2-enoyl-[acp] + NADH + H+ (R04961, EC 1.3.1.9). Catalysed by enoyl-[acyl-carrier protein] reductase I: fabI. Alternatively: Decanoyl-[acp] + NADP+ <=> trans-Dec-2-enoyl-[acp] + NADPH + H+ (R04962, EC 1.3.1.10). Catalysed by enoyl-[acyl-carrier protein] reductase I: fabI.
17) Decanoyl-[acp] + Malonyl-[acyl-carrier protein] => 3-Oxododecanoyl-[acp]. Decanoyl-[acp] + Malonyl-[acyl-carrier protein] <=> 3-Oxododecanoyl-[acp] + CO2 + Acyl-carrier protein (R04963, EC 2.3.1.179, 2.3.1.41). Catalysed by 3-oxoacyl-[acyl-carrier-protein] synthase I: fabB; 3-oxoacyl-[acyl-carrier-protein] synthase II: fabF.
18) 3-Oxododecanoyl-[acp] => (3R)-3-Hydroxydodecanoyl-[acyl-carrier protein]. (3R)-3-Hydroxydodecanoyl-[acyl-carrier protein] + NADP+ <=> 3-Oxododecanoyl-[acp] + NADPH + H+ (R04964, EC 1.1.1.100). Catalysed by 3-oxoacyl-[acyl-carrier protein] reductase: fabG.
19) (3R)-3-Hydroxydodecanoyl-[acyl-carrier protein] => trans-Dodec-2-enoyl-[acp]. (3R)-3-Hydroxydodecanoyl-[acyl-carrier protein] <=> trans-Dodec-2-enoyl-[acp] + H2O (R04965, EC 4.2.1.59). Catalysed by 3-hydroxyacyl-[acyl-carrier protein] dehydratase / trans-2-decenoyl-[acyl-carrier protein] isomerase: fabA; 3-hydroxyacyl-[acyl-carrier-protein] dehydratase: fabZ.
20) trans-Dodec-2-enoyl-[acp] => Dodecanoyl-[acyl-carrier protein]. Dodecanoyl-[acyl-carrier protein] + NAD+ <=> trans-Dodec-2-enoyl-[acp] + NADH + H+ (R04724, EC 1.3.1.9). Catalysed by enoyl-[acyl-carrier protein] reductase I: fabI. Alternatively: Dodecanoyl-[acyl-carrier protein] + NADP+ <=> trans-Dodec-2-enoyl-[acp] + NADPH + H+ (R04725, EC 1.3.1.10). Catalysed by enoyl-[acyl-carrier protein] reductase I: fabI.
21) Dodecanoyl-[acyl-carrier protein] + Malonyl-[acyl-carrier protein] => 3-Oxotetradecanoyl-[acp]. Dodecanoyl-[acyl-carrier protein] + Malonyl-[acyl-carrier protein] <=> 3-Oxotetradecanoyl-[acp] + CO2 + Acyl-carrier protein (R04726, EC 2.3.1.179, 2.3.1.41). Catalysed by 3-oxoacyl-[acyl-carrier-protein] synthase I: fabB; 3-oxoacyl-[acyl-carrier-protein] synthase II: fabF.
22) 3-Oxotetradecanoyl-[acp] => (3R)-3-Hydroxytetradecanoyl-[acyl-carrier protein]. (3R)-3-Hydroxytetradecanoyl-[acyl-carrier protein] + NADP+ <=> 3-Oxotetradecanoyl-[acp] + NADPH + H+ (R04566, EC 1.1.1.100). Catalysed by 3-oxoacyl-[acyl-carrier protein] reductase: fabG.
23) (3R)-3-Hydroxytetradecanoyl-[acyl-carrier protein] => trans-Tetradec-2-enoyl-[acp]. (3R)-3-Hydroxytetradecanoyl-[acyl-carrier protein] <=> trans-Tetradec-2-enoyl-[acp] + H2O (R04568, EC 4.2.1.59). Catalysed by 3-hydroxyacyl-[acyl-carrier protein] dehydratase / trans-2-decenoyl-[acyl-carrier protein] isomerase: fabA; 3-hydroxyacyl-[acyl-carrier-protein] dehydratase: fabZ.
24) trans-Tetradec-2-enoyl-[acp] => Tetradecanoyl-[acp]. Tetradecanoyl-[acp] + NAD+ <=> trans-Tetradec-2-enoyl-[acp] + NADH + H+ (R04966, EC 1.3.1.9). Catalysed by enoyl-[acyl-carrier protein] reductase I: fabI. Alternatively: Tetradecanoyl-[acp] + NADP+ <=> trans-Tetradec-2-enoyl-[acp] + NADPH + H+ (R04967, EC 1.3.1.10). Catalysed by enoyl-[acyl-carrier protein] reductase I: fabI.
25) Tetradecanoyl-[acp] + Malonyl-[acyl-carrier protein] => 3-Oxohexadecanoyl-[acp]. Tetradecanoyl-[acp] + Malonyl-[acyl-carrier protein] <=> 3-Oxohexadecanoyl-[acp] + CO2 + Acyl-carrier protein (R04968, EC 2.3.1.179, 2.3.1.41). Catalysed by 3-oxoacyl-[acyl-carrier-protein] synthase I: fabB; 3-oxoacyl-[acyl-carrier-protein] synthase II: fabF.
26) 3-Oxohexadecanoyl-[acp] => (3R)-3-Hydroxypalmitoyl-[acyl-carrier protein]. (3R)-3-Hydroxypalmitoyl-[acyl-carrier protein] + NADP+ <=> 3-Oxohexadecanoyl-[acp] + NADPH + H+ (R04543, EC 1.1.1.100). Catalysed by 3-oxoacyl-[acyl-carrier protein] reductase: fabG.
27) (3R)-3-Hydroxypalmitoyl-[acyl-carrier protein] => trans-Hexadec-2-enoyl-[acp]. (3R)-3-Hydroxypalmitoyl-[acyl-carrier protein] <=> trans-Hexadec-2-enoyl-[acp] + H2O (R04544, EC 4.2.1.59). Catalysed by 3-hydroxyacyl-[acyl-carrier protein] dehydratase / trans-2-decenoyl-[acyl-carrier protein] isomerase: fabA; 3-hydroxyacyl-[acyl-carrier-protein] dehydratase: fabZ.
28) trans-Hexadec-2-enoyl-[acp] => Hexadecanoyl-[acp]. Hexadecanoyl-[acp] + NAD+ <=> trans-Hexadec-2-enoyl-[acp] + NADH + H+ (R04969, EC 1.3.1.9). Catalysed by enoyl-[acyl-carrier protein] reductase I: fabI. Alternatively: Hexadecanoyl-[acp] + NADP+ <=> trans-Hexadec-2-enoyl-[acp] + NADPH + H+ (R04970, EC 1.3.1.10). Catalysed by enoyl-[acyl-carrier protein] reductase I: fabI.

## beta-Oxidation (module M00087, complete in this genome)
1) Palmitoyl-CoA => trans-Hexadec-2-enoyl-CoA. Palmitoyl-CoA + FAD <=> trans-Hexadec-2-enoyl-CoA + FADH2 (R01279, EC 1.3.99.-). Catalysed by acyl-CoA dehydrogenase: fadE (LMA04_08010).
2) trans-Hexadec-2-enoyl-CoA <=> (S)-3-Hydroxyhexadecanoyl-CoA. (S)-3-Hydroxyhexadecanoyl-CoA <=> trans-Hexadec-2-enoyl-CoA + H2O (R04738, EC 4.2.1.17). Catalysed by 3-hydroxyacyl-CoA dehydrogenase / enoyl-CoA hydratase / 3-hydroxybutyryl-CoA epimerase: fadJ (LMA04_18765); 3-hydroxyacyl-CoA dehydrogenase / enoyl-CoA hydratase / 3-hydroxybutyryl-CoA epimerase / enoyl-CoA isomerase: fadB (LMA04_13460).
3) (S)-3-Hydroxyhexadecanoyl-CoA <=> 3-Oxopalmitoyl-CoA. (S)-3-Hydroxyhexadecanoyl-CoA + NAD+ <=> 3-Oxopalmitoyl-CoA + NADH + H+ (R04737, EC 1.1.1.35). Catalysed by 3-hydroxyacyl-CoA dehydrogenase / enoyl-CoA hydratase / 3-hydroxybutyryl-CoA epimerase: fadJ; 3-hydroxyacyl-CoA dehydrogenase / enoyl-CoA hydratase / 3-hydroxybutyryl-CoA epimerase / enoyl-CoA isomerase: fadB.
4) 3-Oxopalmitoyl-CoA <=> Tetradecanoyl-CoA + Acetyl-CoA. Tetradecanoyl-CoA + Acetyl-CoA <=> CoA + 3-Oxopalmitoyl-CoA (R03991, EC 2.3.1.16). Catalysed by acetyl-CoA acyltransferase: fadA (LMA04_13455), fadI (LMA04_18760).
5) Tetradecanoyl-CoA => trans-Tetradec-2-enoyl-CoA. Tetradecanoyl-CoA + FAD <=> trans-Tetradec-2-enoyl-CoA + FADH2 (R03990, EC 1.3.99.-). Catalysed by acyl-CoA dehydrogenase: fadE.
6) trans-Tetradec-2-enoyl-CoA <=> (S)-3-Hydroxytetradecanoyl-CoA. (S)-3-Hydroxytetradecanoyl-CoA <=> trans-Tetradec-2-enoyl-CoA + H2O (R04740, EC 4.2.1.17). Catalysed by 3-hydroxyacyl-CoA dehydrogenase / enoyl-CoA hydratase / 3-hydroxybutyryl-CoA epimerase: fadJ; 3-hydroxyacyl-CoA dehydrogenase / enoyl-CoA hydratase / 3-hydroxybutyryl-CoA epimerase / enoyl-CoA isomerase: fadB.
7) (S)-3-Hydroxytetradecanoyl-CoA <=> 3-Oxotetradecanoyl-CoA. (S)-3-Hydroxytetradecanoyl-CoA + NAD+ <=> 3-Oxotetradecanoyl-CoA + NADH (R04739, EC 1.1.1.35). Catalysed by 3-hydroxyacyl-CoA dehydrogenase / enoyl-CoA hydratase / 3-hydroxybutyryl-CoA epimerase: fadJ; 3-hydroxyacyl-CoA dehydrogenase / enoyl-CoA hydratase / 3-hydroxybutyryl-CoA epimerase / enoyl-CoA isomerase: fadB.
8) 3-Oxotetradecanoyl-CoA <=> Lauroyl-CoA + Acetyl-CoA. Lauroyl-CoA + Acetyl-CoA <=> CoA + 3-Oxotetradecanoyl-CoA (R03858, EC 2.3.1.16). Catalysed by acetyl-CoA acyltransferase: fadA, fadI.
9) Lauroyl-CoA => 2-trans-Dodecenoyl-CoA. Lauroyl-CoA + FAD <=> 2-trans-Dodecenoyl-CoA + FADH2 (R03857, EC 1.3.99.-). Catalysed by acyl-CoA dehydrogenase: fadE.
10) 2-trans-Dodecenoyl-CoA <=> (S)-3-Hydroxydodecanoyl-CoA. (S)-3-Hydroxydodecanoyl-CoA <=> 2-trans-Dodecenoyl-CoA + H2O (R04170, EC 4.2.1.17). Catalysed by 3-hydroxyacyl-CoA dehydrogenase / enoyl-CoA hydratase / 3-hydroxybutyryl-CoA epimerase: fadJ; 3-hydroxyacyl-CoA dehydrogenase / enoyl-CoA hydratase / 3-hydroxybutyryl-CoA epimerase / enoyl-CoA isomerase: fadB.
11) (S)-3-Hydroxydodecanoyl-CoA <=> 3-Oxododecanoyl-CoA. (S)-3-Hydroxydodecanoyl-CoA + NAD+ <=> 3-Oxododecanoyl-CoA + NADH + H+ (R04741, EC 1.1.1.35). Catalysed by 3-hydroxyacyl-CoA dehydrogenase / enoyl-CoA hydratase / 3-hydroxybutyryl-CoA epimerase: fadJ; 3-hydroxyacyl-CoA dehydrogenase / enoyl-CoA hydratase / 3-hydroxybutyryl-CoA epimerase / enoyl-CoA isomerase: fadB.
12) 3-Oxododecanoyl-CoA <=> Decanoyl-CoA + Acetyl-CoA. Decanoyl-CoA + Acetyl-CoA <=> CoA + 3-Oxododecanoyl-CoA (R04742, EC 2.3.1.16). Catalysed by acetyl-CoA acyltransferase: fadA, fadI.
13) Decanoyl-CoA => trans-Dec-2-enoyl-CoA. Decanoyl-CoA + FAD <=> trans-Dec-2-enoyl-CoA + FADH2 (R04754, EC 1.3.99.-). Catalysed by acyl-CoA dehydrogenase: fadE.
14) trans-Dec-2-enoyl-CoA <=> (S)-Hydroxydecanoyl-CoA. (S)-Hydroxydecanoyl-CoA <=> trans-Dec-2-enoyl-CoA + H2O (R04744, EC 4.2.1.17). Catalysed by 3-hydroxyacyl-CoA dehydrogenase / enoyl-CoA hydratase / 3-hydroxybutyryl-CoA epimerase: fadJ; 3-hydroxyacyl-CoA dehydrogenase / enoyl-CoA hydratase / 3-hydroxybutyryl-CoA epimerase / enoyl-CoA isomerase: fadB.
15) (S)-Hydroxydecanoyl-CoA <=> 3-Oxodecanoyl-CoA. Reaction R04743.
16) 3-Oxodecanoyl-CoA <=> Octanoyl-CoA + Acetyl-CoA. Octanoyl-CoA + Acetyl-CoA <=> CoA + 3-Oxodecanoyl-CoA (R03778, EC 2.3.1.16). Catalysed by acetyl-CoA acyltransferase: fadA, fadI.
17) Octanoyl-CoA => trans-Oct-2-enoyl-CoA. Octanoyl-CoA + FAD <=> trans-Oct-2-enoyl-CoA + FADH2 (R03777, EC 1.3.99.-). Catalysed by acyl-CoA dehydrogenase: fadE.
18) trans-Oct-2-enoyl-CoA <=> (S)-3-Hydroxyoctanoyl-CoA. (S)-3-Hydroxyoctanoyl-CoA <=> trans-Oct-2-enoyl-CoA + H2O (R04746, EC 4.2.1.17). Catalysed by 3-hydroxyacyl-CoA dehydrogenase / enoyl-CoA hydratase / 3-hydroxybutyryl-CoA epimerase: fadJ; 3-hydroxyacyl-CoA dehydrogenase / enoyl-CoA hydratase / 3-hydroxybutyryl-CoA epimerase / enoyl-CoA isomerase: fadB.
19) (S)-3-Hydroxyoctanoyl-CoA <=> 3-Oxooctanoyl-CoA. (S)-3-Hydroxyoctanoyl-CoA + NAD+ <=> 3-Oxooctanoyl-CoA + NADH + H+ (R04745, EC 1.1.1.35). Catalysed by 3-hydroxyacyl-CoA dehydrogenase / enoyl-CoA hydratase / 3-hydroxybutyryl-CoA epimerase: fadJ; 3-hydroxyacyl-CoA dehydrogenase / enoyl-CoA hydratase / 3-hydroxybutyryl-CoA epimerase / enoyl-CoA isomerase: fadB.
20) 3-Oxooctanoyl-CoA <=> Hexanoyl-CoA + Acetyl-CoA. Hexanoyl-CoA + Acetyl-CoA <=> CoA + 3-Oxooctanoyl-CoA (R04747, EC 2.3.1.16). Catalysed by acetyl-CoA acyltransferase: fadA, fadI.
21) Hexanoyl-CoA => trans-Hex-2-enoyl-CoA. Hexanoyl-CoA + FAD <=> trans-Hex-2-enoyl-CoA + FADH2 (R04751, EC 1.3.99.-). Catalysed by acyl-CoA dehydrogenase: fadE.
22) trans-Hex-2-enoyl-CoA <=> (S)-Hydroxyhexanoyl-CoA. (S)-Hydroxyhexanoyl-CoA <=> trans-Hex-2-enoyl-CoA + H2O (R04749, EC 4.2.1.17). Catalysed by 3-hydroxyacyl-CoA dehydrogenase / enoyl-CoA hydratase / 3-hydroxybutyryl-CoA epimerase: fadJ; 3-hydroxyacyl-CoA dehydrogenase / enoyl-CoA hydratase / 3-hydroxybutyryl-CoA epimerase / enoyl-CoA isomerase: fadB.
23) (S)-Hydroxyhexanoyl-CoA <=> 3-Oxohexanoyl-CoA. (S)-Hydroxyhexanoyl-CoA + NAD+ <=> 3-Oxohexanoyl-CoA + NADH + H+ (R04748, EC 1.1.1.35). Catalysed by 3-hydroxyacyl-CoA dehydrogenase / enoyl-CoA hydratase / 3-hydroxybutyryl-CoA epimerase: fadJ; 3-hydroxyacyl-CoA dehydrogenase / enoyl-CoA hydratase / 3-hydroxybutyryl-CoA epimerase / enoyl-CoA isomerase: fadB.
24) 3-Oxohexanoyl-CoA <=> Butanoyl-CoA + Acetyl-CoA. Acetyl-CoA + Butanoyl-CoA <=> CoA + 3-Oxohexanoyl-CoA (R01177, EC 2.3.1.16). Catalysed by acetyl-CoA acyltransferase: fadA, fadI.
25) Butanoyl-CoA <=> Crotonoyl-CoA. Butanoyl-CoA + FAD <=> FADH2 + Crotonoyl-CoA (R01175, EC 1.3.99.-). Catalysed by acyl-CoA dehydrogenase: fadE.
26) Crotonoyl-CoA <=> (S)-3-Hydroxybutanoyl-CoA. (S)-3-Hydroxybutanoyl-CoA <=> Crotonoyl-CoA + H2O (R03026, EC 4.2.1.17). Catalysed by 3-hydroxyacyl-CoA dehydrogenase / enoyl-CoA hydratase / 3-hydroxybutyryl-CoA epimerase: fadJ; 3-hydroxyacyl-CoA dehydrogenase / enoyl-CoA hydratase / 3-hydroxybutyryl-CoA epimerase / enoyl-CoA isomerase: fadB.
27) (S)-3-Hydroxybutanoyl-CoA <=> Acetoacetyl-CoA. (S)-3-Hydroxybutanoyl-CoA + NAD+ <=> Acetoacetyl-CoA + NADH + H+ (R01975, EC 1.1.1.35). Catalysed by 3-hydroxyacyl-CoA dehydrogenase / enoyl-CoA hydratase / 3-hydroxybutyryl-CoA epimerase: fadJ; 3-hydroxyacyl-CoA dehydrogenase / enoyl-CoA hydratase / 3-hydroxybutyryl-CoA epimerase / enoyl-CoA isomerase: fadB.
28) Acetoacetyl-CoA <=> Acetyl-CoA. 2 Acetyl-CoA <=> CoA + Acetoacetyl-CoA (R00238, EC 2.3.1.16). Catalysed by acetyl-CoA acyltransferase: fadA, fadI.

## Fatty acid biosynthesis, initiation (module M00082, complete in this genome)
1) Acetyl-CoA => Malonyl-CoA. ATP + Acetyl-CoA + HCO3- <=> ADP + Orthophosphate + Malonyl-CoA (R00742, EC 6.4.1.2). Catalysed by acetyl-CoA carboxylase, biotin carboxylase subunit: accC (LMA04_10355); acetyl-CoA carboxylase carboxyl transferase subunit alpha: accA (LMA04_08170); acetyl-CoA carboxylase carboxyl transferase subunit beta: accD (LMA04_18855); acetyl-CoA carboxylase biotin carboxyl carrier protein: accB (LMA04_10350).
2) Malonyl-CoA => Malonyl-[acyl-carrier protein]. Malonyl-CoA + Acyl-carrier protein <=> CoA + Malonyl-[acyl-carrier protein] (R01626, EC 2.3.1.39). Catalysed by [acyl-carrier-protein] S-malonyltransferase: fabD (LMA04_04235).
3) From the substrate of step 1: Acetyl-CoA => Acetyl-[acyl-carrier protein]. Reaction R01624.
4) Acetyl-[acyl-carrier protein] + Malonyl-[acyl-carrier protein] => Acetoacetyl-[acp]. Reaction R04355 (fabB, fabF), as in step 1 of module M00083.
  Alternative to steps 3-4: Acetyl-CoA + Malonyl-[acyl-carrier protein] => Acetoacetyl-[acp]. Acetyl-CoA + Malonyl-[acyl-carrier protein] <=> Acetoacetyl-[acp] + CoA + CO2 (R10707, EC 2.3.1.180). Catalysed by 3-oxoacyl-[acyl-carrier-protein] synthase III: LMA04_04240.

## Further reactions
  Hexadecanoic acid => Palmitoyl-CoA. ATP + Hexadecanoic acid + CoA <=> AMP + Palmitoyl-CoA + Diphosphate (R01280, EC 6.2.1.3). Catalysed by long-chain-fatty-acid---CoA ligase: fadD (LMA04_00395).
  Hexadecanoyl-[acp] => 3-Oxostearoyl-[acp]. Hexadecanoyl-[acp] + Malonyl-[acyl-carrier protein] <=> 3-Oxostearoyl-[acp] + Acyl-carrier protein + CO2 (R07762, EC 2.3.1.179, 2.3.1.41). Catalysed by 3-oxoacyl-[acyl-carrier-protein] synthase I: fabB; 3-oxoacyl-[acyl-carrier-protein] synthase II: fabF.
  3-Oxostearoyl-[acp] => (3R)-3-Hydroxyoctadecanoyl-[acyl-carrier protein]. 3-Oxostearoyl-[acp] + NADPH + H+ <=> (3R)-3-Hydroxyoctadecanoyl-[acyl-carrier protein] + NADP+ (R07763, EC 1.1.1.100). Catalysed by 3-oxoacyl-[acyl-carrier protein] reductase: fabG.
  (3R)-3-Hydroxyoctadecanoyl-[acyl-carrier protein] => (2E)-Octadecenoyl-[acp]. (3R)-3-Hydroxyoctadecanoyl-[acyl-carrier protein] <=> (2E)-Octadecenoyl-[acp] + H2O (R07764, EC 2.3.1.-, 4.2.1.-). Catalysed by 3-hydroxyacyl-[acyl-carrier-protein] dehydratase: fabZ.
  (2E)-Octadecenoyl-[acp] => Octadecanoyl-[acyl-carrier protein]. (2E)-Octadecenoyl-[acp] + NADH + H+ <=> Octadecanoyl-[acyl-carrier protein] + NAD+ (R07765, EC 1.3.1.9). Catalysed by enoyl-[acyl-carrier protein] reductase I: fabI.

## Modules complete in this genome
  beta-Oxidation, acyl-CoA synthesis (M00086)
  Fatty acid biosynthesis, initiation (M00082)
  Fatty acid biosynthesis, elongation (M00083)
  beta-Oxidation (M00087)
